AGORA2 Lactobacillus plantarum subsp plantarum ATCC 14917: Tyrosine metabolism
Organism: Lactobacillus plantarum subsp plantarum ATCC 14917
6 reactions and 9 genes.
Reactions are grouped by the subsystem they have in other AGORA2 strains.

- 3-Hydroxyphenylacetate + H+ + NADH + O2 → (3,4-dihydroxyphenyl)acetate + H2O + NAD+ in the cytoplasm. 3-Hydroxyphenylacetate,NADH:oxygen oxidoreductase (3-hydroxylating) (EC 1.14.13.3), encoded by 525338.3.peg.31. MetaNetX MNXR15304.
- 4-hydroxyphenylacetate + H+ + NADH + O2 → (3,4-dihydroxyphenyl)acetate + H2O + NAD+ in the cytoplasm. 4-hydroxyphenylacetate,nadh[c]:oxygen oxidoreductase (3-hydroxylating) (EC 1.14.13.3), encoded by 525338.3.peg.31. MetaNetX MNXR72011.
- L-Arogenate + NAD+ ⇌ CO2 + NADH + L-tyrosine in the cytoplasm. Arogenate dehydrogenase (NAD+) (EC 1.3.1.43), encoded by 525338.3.2079_24_10.peg. MetaNetX MNXR7251.
- 2-Oxoglutarate + L-tyrosine ⇌ 3-(4-hydroxyphenyl)pyruvate + L-glutamate in the cytoplasm. Tyrosine Transaminase (EC 2.6.1.1, 2.6.1.5, 2.6.1.57, 2.6.1.9), encoded by 525338.3.1877_21.peg or 525338.3.2324_21.peg or 525338.3.2910_21.peg or 525338.3.834_21.peg or 525338.3.976_20_17.peg or 525338.3.976_20_17.peg. KEGG R00734; MetaNetX MNXR105000.
- NAD+ + Prephenate → 3-(4-hydroxyphenyl)pyruvate + CO2 + NADH in the cytoplasm. prephenate dehydrogenase (EC 1.3.1.12), encoded by 525338.3.2079_24_10.peg or 525338.3.2083_15.peg. MetaNetX MNXR4402.
- NADP+ + Prephenate → 3-(4-hydroxyphenyl)pyruvate + CO2 + NADPH in the cytoplasm. PrephenateNADP+ oxidoreductase(decarboxylating) (EC 1.3.1.13), encoded by 525338.3.peg.2083. MetaNetX MNXR4403.

Genes: 525338.3.peg.31, 525338.3.2079_24_10.peg, 525338.3.2083_15.peg, 525338.3.peg.2083, 525338.3.1877_21.peg, 525338.3.2324_21.peg, 525338.3.2910_21.peg, 525338.3.834_21.peg, 525338.3.976_20_17.peg